Peptide metabolism in Staphylococcus aureus M0584
Subsystem of AGORA2 Staphylococcus aureus M0584, a genome-scale metabolic model of Staphylococcus aureus M0584, version 2.01. It holds 18 reactions and 3 genes.

1. Hydrolysis of L-alanyl-L-aspartate, EC 3.4.11.23
   L-alanyl-L-aspartate + H2O ⇌ L-alanine + L-aspartate  (cytosol)
   Genes: UIM_RS13460 or UIM_RS08320 or UIM_RS11550

2. Hydrolysis of L-alanyl-L-glutamine, EC 3.4.11.23
   L-alanyl-L-glutamine + H2O ⇌ L-alanine + L-glutamine  (cytosol)
   Genes: UIM_RS13460 or UIM_RS08320 or UIM_RS11550

3. Hydrolysis of L-alanyl-L-glutamate, EC 3.4.11.23
   L-alanyl-L-glutamate + H2O ⇌ L-alanine + L-glutamate  (cytosol)
   Genes: UIM_RS13460 or UIM_RS08320 or UIM_RS11550

4. Hydrolysis of L-alanylglycine, EC 3.4.11.23
   L-alanylglycine + H2O ⇌ L-alanine + Glycine  (cytosol)
   Genes: UIM_RS13460 or UIM_RS08320 or UIM_RS11550

5. Hydrolysis of L-alanyl-L-histidine, EC 3.4.11.23
   L-alanyl-L-histidine + H2O ⇌ L-alanine + L-histidine  (cytosol)
   Genes: UIM_RS13460 or UIM_RS08320 or UIM_RS11550

6. Hydrolysis of L-alanyl-L-leucine, EC 3.4.11.23
   L-alanyl-L-leucine + H2O ⇌ L-alanine + L-leucine  (cytosol)
   Genes: UIM_RS13460 or UIM_RS08320 or UIM_RS11550

7. Hydrolysis of L-alanyl-L-threonine, EC 3.4.11.23
   L-alanyl-L-threonine + H2O ⇌ L-alanine + L-threonine  (cytosol)
   Genes: UIM_RS13460 or UIM_RS08320 or UIM_RS11550

8. Hydrolysis of L-methionyl-L-alanine, EC 3.4.11.23
   H2O + L-methionyl-L-alanine ⇌ L-alanine + L-methionine  (cytosol)
   Genes: UIM_RS13460 or UIM_RS08320 or UIM_RS11550

9. Hydrolysis of Glycyl-L-methionine, EC 3.4.11.23
   Glycyl-L-methionine + H2O ⇌ Glycine + L-methionine  (cytosol)
   Genes: UIM_RS13460 or UIM_RS08320 or UIM_RS11550

10. Hydrolysis of Glycyl-L-asparagine, EC 3.4.11.23
   Glycyl-L-asparagine + H2O ⇌ L-asparagine + Glycine  (cytosol)
   Genes: UIM_RS13460 or UIM_RS08320 or UIM_RS11550

11. Hydrolysis of Glycyl-L-aspartate, EC 3.4.11.23
   Glycyl-L-aspartate + H2O ⇌ L-aspartate + Glycine  (cytosol)
   Genes: UIM_RS13460 or UIM_RS08320 or UIM_RS11550

12. Hydrolysis of Glycyl-L-glutamine, EC 3.4.11.23
   Glycyl-L-glutamine + H2O ⇌ L-glutamine + Glycine  (cytosol)
   Genes: UIM_RS13460 or UIM_RS08320 or UIM_RS11550

13. Hydrolysis of Glycyl-L-glutamate, EC 3.4.11.23
   Glycyl-L-glutamate + H2O ⇌ L-glutamate + Glycine  (cytosol)
   Genes: UIM_RS13460 or UIM_RS08320 or UIM_RS11550

14. Hydrolysis of Glycylleucine, EC 3.4.11.2
   Glycylleucine + H2O ⇌ Glycine + L-leucine  (cytosol)
   Genes: UIM_RS13460 or UIM_RS08320 or UIM_RS11550

15. Hydrolysis of Glycylphenylalanine, EC 3.4.11.2
   Glycylphenylalanine + H2O ⇌ Glycine + L-phenylalanine  (cytosol)
   Genes: UIM_RS13460 or UIM_RS08320 or UIM_RS11550

16. Hydrolysis of Prolylglycine, EC 3.4.13.18
   Glycylproline + H2O ⇌ Glycine + L-proline  (cytosol)
   Genes: UIM_RS13460 or UIM_RS08320 or UIM_RS11550

17. Hydrolysis of Glycyl-L-tyrosine, EC 3.4.11.23
   Glycyl-L-tyrosine + H2O ⇌ Glycine + L-tyrosine  (cytosol)
   Genes: UIM_RS13460 or UIM_RS08320 or UIM_RS11550

18. Gly-Cys aminopeptidase
   Gly-Cys + H2O → L-cysteine + Glycine  (cytosol)
   Genes: UIM_RS13460 or UIM_RS08320 or UIM_RS11550